Carbohydrates and related molecules in an organism or community that the file does not name
Subsystem of SRR9275370.asm1 (Gibbons-Lab/2021_microbiome_course_data), a genome-scale metabolic model of an organism or community that the file does not name. It holds 11 reactions and 6 genes.
The model file names no subsystems; reactions are grouped by the subsystem or pathway that their identifiers have in BiGG, VMH, KEGG or MetaCyc, so a group may be only a fragment of its pathway.

reaction | equation | compartment | EC | gene rule | PMID
Aldehyde dehydrogenase  propanal  NAD | H2O + NAD+ + Propanal -> 2 H+ + NADH + Propionate (n-C3:0) | cytosol | - | k141_11_41 | -
Aldehyde dehydrogenase  aminoacetaldehyde  NAD | Aminoacetaldehyde C2H5NO + H2O + NAD+ -> Glycine + 2 H+ + NADH | cytosol | - | k141_11_41 | -
Aldehyde dehydrogenase  methylmalonate semialdehyde  NAD | H2O + S Methylmalonate semialdehyde + NAD+ -> 2 H+ + Methylmalonate + NADH | cytosol | - | k141_11_41 | -
Aldehyde dehydrogenase  hexanal  NAD | H2O + Hexanal + NAD+ -> 2 H+ + Hexanoate (n-C6:0) + NADH | cytosol | 1.2.1.3, 1.2.1.36, 1.2.1.48, 1.2.1.5 | k141_11_41 | -
Arabinose reductase | L-Arabinose + H+ + NADPH <-> L Arabinitol + NADP+ | cytosol | 1.1.1.2, 1.1.1.21 | k141_0_38 | -
FORAMD | Formamide + H2O -> Formate + Ammonium | cytosol | 3.5.1.49 | k141_22_10 | -
Alpha N arabinofuranosidase | Alpha L Arabinan + 3 H2O -> 3 L-Arabinose | extracellular space | - | k141_47_39 | -
Methyl cis aconitase | 2-Methylcitrate <-> Methylisocitrate | cytosol | - | - | -
Maltodextrin glucosidase  dextrin | Dextrin + 2 H2O -> 2 D-Glucose | cytosol | - | k141_10_3 | -
Succinate dehydrogenase | FADH2 [cytosol] + 2 H+ [extracellular space] + Menaquinone 7 [cytosol] -> FAD [cytosol] + 2 H+ [cytosol] + Menaquinol 7 [cytosol] | several | - | - | -
Tartrate decarboxylase | H+ + L-tartrate -> CO2 + (R)-Glycerate | cytosol | 4.1.1.73 | k141_70_39 | -

Genes: k141_11_41, k141_0_38, k141_22_10, k141_47_39, k141_10_3, k141_70_39